BOM_ss5_draft (dr-richard-barker/Myco_tissue_RNAseq): superpathway of purine nucleotides de novo biosynthesis II
Organism: an organism or community that the file does not name
3 reactions and 4 genes.
The model file names no subsystems; reactions are grouped by the subsystem or pathway that their identifiers have in BiGG, VMH, KEGG or MetaCyc, so a group may be only a fragment of its pathway.

reaction | equation | compartment | EC | gene rule | PMID
GDPREDUCT-RXN | H2O + dGDP + Ox-Thioredoxin → GDP + Red-Thioredoxin | cytosol | 1.17.4.1 | KAN1677789.1 or KAN1677790.1 or KAN1687327.1 or KAN1687328.1 | -
RXN0-747 | Reduced-NrdH-Proteins + ADP → Oxidized-NrdH-Proteins + H2O + dADP | cytosol | 1.17.4.-, 1.17.4.1 | KAN1677789.1 or KAN1677790.1 or KAN1687327.1 or KAN1687328.1 | -
ADPREDUCT-RXN | H2O + dADP + Ox-Thioredoxin → ADP + Red-Thioredoxin | cytosol | 1.17.4.1 | KAN1677789.1 or KAN1677790.1 or KAN1687327.1 or KAN1687328.1 | -